AGORA2 Pseudomonas aeruginosa B136 33: Histidine metabolism
Organism: Pseudomonas aeruginosa B136 33
21 reactions and 51 genes.
Reactions are grouped by the subsystem they have in other AGORA2 strains.

1. ATP phosphoribosyltransferase (ATPPRT), EC 2.4.2.17
   ATP + 5-Phospho-alpha-D-ribose 1-diphosphate => Diphosphate + 1-(5-Phosphoribosyl)-ATP  (cytoplasm)
   Genes: 1280938.3.4667_1.peg or 1280938.3.5294_2.peg
   MetaNetX MNXR68424

2. phosphoribosyl-ATP pyrophosphatase (PRATPP), EC 3.6.1.31
   Water + 1-(5-Phosphoribosyl)-ATP => proton + Diphosphate + 1-(5-Phosphoribosyl)-AMP  (cytoplasm)
   Genes: 1280938.3.5430_4.peg
   MetaNetX MNXR4426

3. phosphoribosyl-AMP cyclohydrolase (PRAMPC), EC 3.5.4.19
   Water + 1-(5-Phosphoribosyl)-AMP => 1-(5-Phosphoribosyl)-5-[(5-phosphoribosylamino)methylideneamino]imidazole-4-carboxamide  (cytoplasm)
   Genes: 1280938.3.5429_5.peg
   MetaNetX MNXR4424

4. 1-(5-phosphoribosyl)-5-[(5-phosphoribosylamino)methylideneamino)imidazole-4-carboxamide isomerase (PRMICI), EC 5.3.1.16
   1-(5-Phosphoribosyl)-5-[(5-phosphoribosylamino)methylideneamino]imidazole-4-carboxamide <=> 5-[(5-phospho-1-deoxyribulos-1-ylamino)methylideneamino]-1-(5-phosphoribosyl)imidazole-4-carboxamide  (cytoplasm)
   Genes: 1280938.3.5504_6.peg
   MetaNetX MNXR4439

5. Imidazole-glycerol-3-phosphate synthase (IG3PS), EC 2.4.2.-
   L-glutamine + 5-[(5-phospho-1-deoxyribulos-1-ylamino)methylideneamino]-1-(5-phosphoribosyl)imidazole-4-carboxamide => 5-Amino-1-(5-Phospho-D-ribosyl)imidazole-4-carboxamide + D-erythro-1-(Imidazol-4-yl)glycerol 3-phosphate + L-glutamate + proton  (cytoplasm)
   Genes: 1280938.3.5506_7.peg
   MetaNetX MNXR31741

6. imidazoleglycerol-phosphate dehydratase (IGPDH), EC 4.2.1.19
   D-erythro-1-(Imidazol-4-yl)glycerol 3-phosphate => Water + 3-(Imidazol-4-yl)-2-oxopropyl phosphate  (cytoplasm)
   Genes: 1280938.3.5507_8.peg
   MetaNetX MNXR3090

7. Histidinol-phosphate aminotransferase (EC 2.6.1.9) (HSTPTr)
   2-Oxoglutarate + L-Histidinol phosphate <=> L-glutamate + 3-(Imidazol-4-yl)-2-oxopropyl phosphate  (cytoplasm)
   Genes: 1280938.3.4664_9.peg
   MetaNetX MNXR31722

8. histidinol-phosphatase (HISTP), EC 3.1.3.15
   Water + L-Histidinol phosphate => L-Histidinol + hydrogenphosphate  (cytoplasm)
   Genes: 1280938.3.6.peg
   MetaNetX MNXR2969

9. histidinol dehydrogenase (HISTD), EC 1.1.1.23
   Water + L-Histidinol + 2 Nicotinamide adenine dinucleotide => 3 proton + L-histidine + 2 Nicotinamide adenine dinucleotide - reduced  (cytoplasm)
   Genes: 1280938.3.4665_15.peg
   MetaNetX MNXR2968

10. Histidase (HISD), EC 4.3.1.3
   L-histidine => Ammonium + Urocanate  (cytoplasm)
   Genes: G655_RS26925 or WP_015503789.1 or G655_RS26950
   MetaNetX MNXR83116

11. Urocanase (URCN), EC 4.2.1.49
   Water + Urocanate => 4-Imidazolone-5-propanoate  (cytoplasm)
   Genes: G655_RS26960 or WP_003095958.1
   KEGG R02914; MetaNetX MNXR105150

12. Imidazolonepropionase (IZPN), EC 3.5.2.7
   4-Imidazolone-5-propanoate + Water => N-Formimidoyl-L-glutamate + proton  (cytoplasm)
   Genes: WP_003095941.1 or G655_RS26920
   Rhea 23663; KEGG R02288; MetaNetX MNXR100896

13. formimidoylglutamase (FGLU), EC 3.5.3.8
   N-Formimidoyl-L-glutamate + Water + proton => Formamide + L-glutamate  (cytoplasm)
   Genes: G655_RS09000 or G655_RS25710
   MetaNetX MNXR33152

14. N-Formimino-L-glutamate iminohydrolase (NFLGLNH), EC 3.5.3.8
   N-Formimidoyl-L-glutamate + Water + proton <=> N-Formyl-L-glutamate + Ammonium  (cytoplasm)
   Genes: G655_RS26990
   MetaNetX MNXR93753

15. Nforglu[c] amidohydrolase irreversible (NFORGLUAHi)
   Water + N-Formyl-L-glutamate => Formate + L-glutamate  (cytoplasm)
   Genes: G655_RS26915 or WP_003117997.1

16. N-Formyl-L-aspartate amidohydrolase (NFASPAH)
   Water + N-Formyl-L-aspartate <=> L-aspartate + Formate  (cytoplasm)
   Genes: G655_RS26035

17. Histidine Decarboxylase (HISDC), EC 4.1.1.22, 4.1.1.28
   proton + L-histidine => Carbon dioxide + Histamine  (cytoplasm)
   Genes: G655_RS06400 or WP_003129901.1
   Rhea 20843; KEGG R01167; MetaNetX MNXR100581

18. L-histidinol:NAD+ oxidoreductase (HISTDOX)
   L-Histidinol + Nicotinamide adenine dinucleotide <=> proton + L-Histidinal + Nicotinamide adenine dinucleotide - reduced  (cytoplasm)
   Genes: G655_RS22970 or WP_003094326.1 or G655_RS22970 or WP_003094326.1
   MetaNetX MNXR58251

19. L-histidinal:NAD+ oxidoreductase (HISTLOX)
   Water + L-Histidinal + Nicotinamide adenine dinucleotide => 2 proton + L-histidine + Nicotinamide adenine dinucleotide - reduced  (cytoplasm)
   Genes: WP_003094326.1 or G655_RS22970 or WP_003094326.1 or G655_RS22970
   MetaNetX MNXR59227

20. Imidazole Acetaldeyde Dehydrogenase (IMACTD), EC 1.2.1.3
   Water + imidazole-4-acetaldehyde + Nicotinamide adenine dinucleotide => 2 proton + imidazol-4-ylacetate + Nicotinamide adenine dinucleotide - reduced  (cytoplasm)
   Genes: WP_003098285.1 or G655_RS15235 or WP_003101230.1 or G655_RS01850 or WP_015503154.1 or WP_015502947.1 or WP_015502884.1 or WP_003108642.1 or WP_015502159.1 or WP_009313359.1 or WP_003107137.1 or G655_RS01075 or G655_RS03765 or WP_003088965.1 or G655_RS28055 or WP_015502357.1 or G655_RS04600 or WP_015502979.1 or WP_003117412.1 or WP_015502316.1 or WP_003089420.1
   Rhea 31062; KEGG R04065; MetaNetX MNXR95745

21. iad[c] amidohydrolase (INHINDH), EC 3.5.1.4
   Water + Indole-3-acetamide => indole-3-acetate + Ammonium  (cytoplasm)
   Genes: G655_RS05765 or G655_RS07975 or G655_RS06845
   MetaNetX MNXR81679